One subsystem of Path2Models BMID000000142153, a genome-scale metabolic model of Felis catus: 27 reactions and 50 genes.
The model assigns no subsystems; reactions are grouped by the KEGG pathway of their KEGG reaction, so a group may be only a fragment of its pathway. Arrows are two-way because the pipeline did not curate directions.

1. D-glucose-6-phosphate:NADP+ 1-oxidoreductase, EC 1.1.1.49
   H(+) + 6-O-phosphono-D-glucono-1,5-lactone + NADPH <-> NADP(+) + beta-D-glucose 6-phosphate(2-)  (intracellular)
   Genes: G6PD or H6PD

2. 6-phospho-D-gluconate:NADP+ 2-oxidoreductase (decarboxylating), EC 1.1.1.-, 1.1.1.44
   CO(2) + D-ribulose 5-phosphate(2-) + NADPH <-> 6-phosphonatooxy-D-gluconate + NADP(+)  (intracellular)
   Genes: PGD

3. Isocitrate:NADP+ oxidoreductase (decarboxylating), EC 1.1.1.42
   CO(2) + 2-oxoglutarate + NADPH <-> NADP(+) + isocitrate(3-)  (intracellular)
   Genes: IDH2 or IDH1 or IDH3A or LOC101086177 or IDH3B

4. glutathione:NADP+ oxidoreductase, EC 1.6.4.2, 1.8.1.7
   H(+) + glutathione disulfide(2-) + NADPH <-> NADP(+) + 2 glutathione  (intracellular)
   Genes: GSR

5. glutathione:hydrogen-peroxide oxidoreductase, EC 1.11.1.9
   hydrogen peroxide + 2 glutathione <-> glutathione disulfide(2-) + 2 H2O  (intracellular)
   Genes: GPX3 or GPX1 or GPX5 or GPX6 or GPX2 or GPX7

6. glutathione:lipid-hydroperoxide oxidoreductase, EC 1.11.1.12
   lipid + glutathione disulfide(2-) + 2 H2O <-> alkyl hydroperoxide + 2 glutathione  (intracellular)
   Genes: GPX4

7. trypanothione:hydroperoxide oxidoreductase, EC 1.11.1.15
   H2O + trypanothione disulfide(1+) + a primary alcohol <-> trypanothione(1+) + alkyl hydroperoxide  (intracellular)
   Genes: RRM2 or RRM1 or RRM2B

8. 2'-deoxyribonucleoside-diphosphate:trypanothione-disulfide 2'-oxidoreductase, EC 1.17.4.1
   H2O + 2'-deoxyribonucleoside diphosphate + trypanothione disulfide(1+) <-> trypanothione(1+) + ribonucleoside diphosphate  (intracellular)
   Genes: RRM2 or RRM1 or RRM2B

9. trypanathione:NADP+ oxidoreductase, EC 1.8.1.12
   H(+) + trypanothione disulfide(1+) + NADPH <-> trypanothione(1+) + NADP(+)  (intracellular)
   Genes: RRM2 or RRM1 or RRM2B

10. 2'-deoxyribonucleoside-diphosphate:tryparedoxin-disulfide 2'-oxidoreductase, EC 1.17.4.1
   H2O + 2'-deoxyribonucleoside diphosphate + Tryparedoxin disulfide <-> ribonucleoside diphosphate + Tryparedoxin  (intracellular)
   Genes: RRM2 or RRM1 or RRM2B

11. glutathione:protein-disulfide oxidoreductase, EC 1.8.4.2
   [protein]-disulfide + 2 glutathione <-> [protein]-dithiol + glutathione disulfide(2-)  (intracellular)
   Genes: TXNDC12

12. glutathione:insulin oxidoreductase, EC 1.8.4.2
   2 glutathione + Insulin <-> Reduced insulin + glutathione disulfide(2-)  (intracellular)
   Genes: TXNDC12

13. gamma-L-glutamyl-L-cysteine:glycine ligase (ADP-forming), EC 6.3.2.3
   H(+) + glutathione + ADP + phosphate <-> glycine + ATP + L-gamma-glutamyl-L-cysteinate(1-)  (intracellular)
   Genes: GSS

14. L-glutamate:L-cysteine gamma-ligase (ADP-forming), EC 6.3.2.2
   H(+) + L-gamma-glutamyl-L-cysteinate(1-) + ADP + phosphate <-> ATP + L-cysteine zwitterion + L-glutamate  (intracellular)
   Genes: GCLM or GCLC

15. L-cysteinylglycine dipeptidase, EC 3.4.11.1, 3.4.11.2, 3.4.11.23, 3.4.13.-, 3.4.13.18, 3.4.13.3
   H2O + L-cysteinylglycine <-> glycine + L-cysteine zwitterion  (intracellular)
   Genes: ANPEP or LAP3

16. (5-L-Glutamyl)-L-amino-acid 5-glutamyltransferase (cyclizing), EC 2.3.2.4
   L-cysteine zwitterion + 5-oxo-L-prolinate <-> L-gamma-glutamyl-L-cysteinate(1-)  (intracellular)
   Genes: GGCT

17. R04951, EC 3.4.11.1, 3.4.11.2, 3.4.11.23, 3.4.13.-
   H2O + R-S-Cysteinylglycine <-> S-alkyl-L-cysteine + glycine  (intracellular)
   Genes: ANPEP or LAP3

18. (5-Glutamyl)-peptide:amino-acid 5-glutamyltransferase, EC 2.3.2.2
   H2O + R-S-Glutathione <-> H(+) + R-S-Cysteinylglycine + L-glutamate  (intracellular)
   Genes: GGT1 or GGT5 or GGT7 or GGT6

19. glutathione gamma-glutamylaminopeptidase, EC 2.3.2.2, 3.4.11.4, 3.4.19.13
   H2O + glutathione <-> L-cysteinylglycine + L-glutamate  (intracellular)
   Genes: GGT1 or GGT5 or GGT7 or GGT6

20. glutathione:L-amino-acid 5-glutamyltransferase, EC 2.3.2.2
   H(+) + an L-amino acid + glutathione <-> 5-L-glutamyl amino acid + L-cysteinylglycine  (intracellular)
   Genes: GGT1 or GGT5 or GGT7 or GGT6

21. (5-L-Glutamyl)-L-amino-acid 5-glutamyltransferase (cyclizing), EC 2.3.2.4
   H(+) + an L-amino acid + 5-oxo-L-prolinate <-> 5-L-glutamyl amino acid  (intracellular)
   Genes: GGCT

22. 5-oxo-L-proline amidohydrolase (ATP-hydrolysing), EC 3.5.2.9
   2 H2O + ATP + 5-oxo-L-prolinate <-> H(+) + ADP + L-glutamate + phosphate  (intracellular)
   Genes: OPLAH

23. RX:glutathione R-transferase, EC 2.5.1.18
   hexyl group + R-S-Glutathione <-> glutathione + RX  (intracellular)
   Genes: GSTM3 or MGST3 or GSTP1 or LOC101083114 or LOC101083370 or LOC101084793 or GSTA4 or GSTK1 or GSTO2 or MGST2 or LOC101092550 or LOC101096317 or GSTO1 or MGST1 or LOC101100824

24. S-adenosylmethioninamine:spermidine 3-aminopropyltransferase, EC 2.5.1.16, 2.5.1.22
   H(+) + 5'-S-methyl-5'-thioadenosine + spermine(4+) <-> spermidine(3+) + S-adenosylmethioninaminium  (intracellular)
   Genes: SMS or SRM

25. S-adenosylmethioninamine:putrescine 3-aminopropyltransferase, EC 2.5.1.16
   H(+) + spermidine(3+) + 5'-S-methyl-5'-thioadenosine <-> putrescine + S-adenosylmethioninaminium  (intracellular)
   Genes: SRM

26. S-adenosylmethioninamine:cadaverine 3-aminopropyltransferase, EC 2.5.1.16
   H(+) + 5'-S-methyl-5'-thioadenosine + aminopropylcadaverine <-> S-adenosylmethioninaminium + cadaverine  (intracellular)
   Genes: SRM

27. L-ornithine carboxy-lyase (putrescine-forming), EC 4.1.1.17
   H(+) + L-ornithinium(1+) <-> putrescine + CO(2)  (intracellular)
   Genes: ODC1 or LOC101101148

Subsystem: Glutathione metabolism